One subsystem of Path2Models BMID000000141015, a genome-scale metabolic model of Shewanella sp. (strain MR-4): 1 reaction and 1 gene.
The model assigns no subsystems; reactions are grouped by the KEGG pathway of their KEGG reaction, so a group may be only a fragment of its pathway. Arrows are two-way because the pipeline did not curate directions.

reaction | equation | compartment | EC | gene rule | PMID
Acetyl-CoA:carbon-dioxide ligase (ADP-forming) | H(+) + malonyl-CoA(5-) + ADP + phosphate ⇌ acetyl-CoA(4-) + ATP + bicarbonate | intracellular | 6.4.1.2 | Shewmr4_0510 | -

Subsystem: Aflatoxin biosynthesis